Transport in an organism or community that the file does not name (part 1 of 2)
Subsystem of SRR9220388.asm1 (Gibbons-Lab/2021_microbiome_course_data), a genome-scale metabolic model of an organism or community that the file does not name. It holds 239 reactions and 269 genes.
The model file names no subsystems; reactions are grouped by the subsystem or pathway that their identifiers have in BiGG, VMH, KEGG or MetaCyc, so a group may be only a fragment of its pathway.

1. 2  hydroxymethyl phenol transport inout via proton symport (2HXMPt6)
   2 Hydroxymethyl phenol [extracellular space] + H+ [extracellular space] <=> 2 Hydroxymethyl phenol [cytosol] + H+ [cytosol]

2. 2 Phosphoglycolate transport inout via proton symport (2PGLYCt6)
   2-Phosphoglycolate [extracellular space] + H+ [extracellular space] <=> 2-Phosphoglycolate [cytosol] + H+ [cytosol]

3. MNXR68734 (4HBAt)
   4-Hydroxy-benzyl alcohol [extracellular space] <=> 4-Hydroxy-benzyl alcohol [cytosol]

4. Trans-4-Hydroxy-L-proline transport (transport mechanism unknown - evidence from biolog data) (4HPRO_LT_Et)
   Trans 4 Hydroxy L proline [extracellular space] <=> Trans 4 Hydroxy L proline [cytosol]

5. 4-hydroxy-L-threonine transport (4HTHRtex)
   4-Hydroxy-L-threonine [extracellular space] <=> 4-Hydroxy-L-threonine [periplasm]
   Genes: k141_1712_22 or k141_2212_5 or k141_2403_151 or k141_487_9

6. N-Acetyl-D-glucosamine transport via PEP:Pyr PTS (ACGApts)
   N-Acetyl-D-glucosamine [extracellular space] + Phosphoenolpyruvate [cytosol] => N-Acetyl-D-glucosamine 6-phosphate [cytosol] + Pyruvate [cytosol]
   Genes: k141_460_140 or k141_786_145 or (k141_3216_103 and k141_786_145) or (k141_1037_51 and k141_3216_103 and k141_786_145)

7. Galactose transport via PTS (GALpts)
   D-Galactose [extracellular space] + Phosphoenolpyruvate [cytosol] <=> D-Galactose 6-phosphate [cytosol] + Pyruvate [cytosol]
   Genes: k141_2287_153 and k141_2810_164 and k141_786_145

8. Lactose transport via PEP:Pyr PTS (LACpts)
   Lactose [extracellular space] + Phosphoenolpyruvate [cytosol] <=> Lactose-6-phosphate [cytosol] + Pyruvate [cytosol]
   Genes: k141_2287_153 and k141_2810_164

9. Adenosine transport in via proton symport (ADNt2)
   Adenosine [extracellular space] + H+ [extracellular space] => Adenosine [cytosol] + H+ [cytosol]
   Genes: k141_2403_101

10. Dipeptide transport via ABC system ala-gln (ALAGLNtr)
   Ala-Gln [extracellular space] + ATP [cytosol] + H2O [cytosol] => ADP [cytosol] + Ala-Gln [cytosol] + H+ [cytosol] + Phosphate [cytosol]
   Genes: k141_2287_83

11. Dipeptide transport via ABC system ala-gly (ALAGLYtr)
   L-alanylglycine [extracellular space] + ATP [cytosol] + H2O [cytosol] => ADP [cytosol] + L-alanylglycine [cytosol] + H+ [cytosol] + Phosphate [cytosol]
   Genes: k141_2287_83

12. Dipeptide transport via ABC system ala-his (ALAHIStr)
   Ala-His [extracellular space] + ATP [cytosol] + H2O [cytosol] => ADP [cytosol] + Ala-His [cytosol] + H+ [cytosol] + Phosphate [cytosol]
   Genes: k141_2287_83

13. Dipeptide transport via ABC system ala-leu (ALALEUt)
   Ala-Leu [extracellular space] + ATP [cytosol] + H2O [cytosol] => ADP [cytosol] + Ala-Leu [cytosol] + H+ [cytosol] + Phosphate [cytosol]
   Genes: k141_2287_83

14. Dipeptide transport via ABC system ala-thr (ALATHRtr)
   Ala-L-Thr-L [extracellular space] + ATP [cytosol] + H2O [cytosol] => ADP [cytosol] + Ala-L-Thr-L [cytosol] + H+ [cytosol] + Phosphate [cytosol]
   Genes: k141_2287_83

15. L-alanine transport via ABC system (ALAabc)
   L-Alanine [extracellular space] + ATP [cytosol] + H2O [cytosol] => ADP [cytosol] + L-Alanine [cytosol] + H+ [cytosol] + Phosphate [cytosol]
   Genes: k141_2212_172 or k141_434_87 or k141_456_14 or k141_456_15 or (k141_1012_26 and k141_1012_27 and k141_1012_28 and k141_1012_29)

16. D-Allose transport (transport mechanism unknown - evidence from biolog data) (ALL_D_Et)
   D-Allose [extracellular space] <=> D-Allose [cytosol]

17. Arbutin transport via PEPPyr PTS (ARBTpts)
   Arbutin [extracellular space] + Phosphoenolpyruvate [cytosol] => Arbutin 6-phosphate [cytosol] + Pyruvate [cytosol]
   Genes: k141_786_145 or (k141_460_140 and k141_786_145)

18. L-arabinose transport via proton symport (ARBt2r)
   L-Arabinose [extracellular space] + H+ [extracellular space] => L-Arabinose [cytosol] + H+ [cytosol]
   Genes: k141_2234_108 or k141_655_62

19. L-ascorbate transport via PEP:Pyr PTS (ASCBpts)
   L-Ascorbate [extracellular space] + Phosphoenolpyruvate [cytosol] => L-ascorbate-6-phosphate [cytosol] + Pyruvate [cytosol]
   Genes: k141_1500_57 and k141_786_145

20. L asparagine reversible transport via proton symport (ASNt2r)
   L-Asparagine [extracellular space] + H+ [extracellular space] => L-Asparagine [cytosol] + H+ [cytosol]
   Genes: k141_1500_5 or k141_2403_93 or k141_3203_4

21. Arsenite transport via diffusion (extracellular to cytoplasm) (ASO3tex_1)
   Arsenite [cytosol] <=> Arsenite [extracellular space]
   Genes: k141_1953_27

22. Arsenate transporter (ASO4t)
   Arsenate [cytosol] => Arsenate [extracellular space]
   Genes: k141_1953_27

23. L-aspartate transport via ABC system (ASPabc), EC 3.6.3.21
   L-Aspartate [extracellular space] + ATP [cytosol] + H2O [cytosol] => ADP [cytosol] + L-Aspartate [cytosol] + H+ [cytosol] + Phosphate [cytosol]
   Genes: k141_2212_172 or k141_434_87 or k141_456_14 or k141_456_15 or (k141_456_14 and k141_456_15) or (k141_3216_87 and k141_3216_88 and k141_3216_89 and k141_3216_90)

24. L aspartate reversible transport via proton symport (ASPt2r)
   L-Aspartate [extracellular space] + H+ [extracellular space] => L-Aspartate [cytosol] + H+ [cytosol]
   Genes: k141_1500_5 or k141_2234_62 or k141_2403_93 or k141_3203_4 or k141_655_58

25. Beta Alanine transport in via proton symport (BALAt2r)
   Beta-Alanine [extracellular space] + H+ [extracellular space] => Beta-Alanine [cytosol] + H+ [cytosol]
   Genes: k141_460_187

26. Biotin ABC transporter (BTNt)
   ATP [cytosol] + Biotin [extracellular space] + H2O [cytosol] => ADP [cytosol] + Biotin [cytosol] + H+ [cytosol] + Phosphate [cytosol]
   Genes: k141_1173_2 and k141_1230_2

27. Butanesulfonate transport via ABC system (BUTSabc)
   ATP [cytosol] + Butanesulfonate [extracellular space] + H2O [cytosol] => ADP [cytosol] + Butanesulfonate [cytosol] + H+ [cytosol] + Phosphate [cytosol]
   Genes: k141_1712_115 and k141_434_95

28. Calcium efflux  via ABC system (CA2abc1), EC 3.6.3.8
   ATP [cytosol] + Calcium [cytosol] + H2O [cytosol] => ADP [cytosol] + Calcium [extracellular space] + H+ [cytosol] + Phosphate [cytosol]
   Genes: k141_1500_106 or k141_2366_1

29. Calcium transport inout via proton antiporter (CAt4)
   Calcium [cytosol] + H+ [extracellular space] => Calcium [extracellular space] + H+ [cytosol]
   Genes: k141_2541_38

30. Cytochrome c peroxidase (CCPpp)
   2 Ferrocytochrome c C42H53FeN8O6S2 [cytosol] + Hydrogen peroxide [periplasm] => 2 Ferricytochrome c C42H52FeN8O6S2 [cytosol] + 2 H2O [periplasm]
   Genes: k141_1964_22

31. Cadmium transport out via ABC system (CD2abc1), EC 3.6.3.3, 3.6.3.46
   ATP [cytosol] + Cadmium [cytosol] + H2O [cytosol] => ADP [cytosol] + Cadmium [extracellular space] + H+ [cytosol] + Phosphate [cytosol]
   Genes: k141_1012_14 or k141_2953_17

32. Cellobiose transport via ATP transporter (CELLBabc)
   ATP [cytosol] + Cellobiose [extracellular space] + H2O [cytosol] => ADP [cytosol] + Cellobiose [cytosol] + H+ [cytosol] + Phosphate [cytosol]
   Genes: k141_2541_63 and k141_316_43

33. Choline sulfate transport in via ABC system (CHOLSabc_1)
   ATP [cytosol] + Choline sulfate [extracellular space] + H2O [cytosol] => ADP [cytosol] + Choline sulfate [cytosol] + H+ [cytosol] + Phosphate [cytosol]
   Genes: k141_2403_60 and k141_2403_61

34. L-carnitine transport via ABC system (CRNabc)
   ATP [cytosol] + L-Carnitine [extracellular space] + H2O [cytosol] => ADP [cytosol] + L-Carnitine [cytosol] + H+ [cytosol] + Phosphate [cytosol]
   Genes: k141_2403_61 or (k141_2403_60 and k141_2403_61)

35. Cytosine transport in via proton symport (CSNt2)
   Cytosine [extracellular space] + H+ [extracellular space] => Cytosine [cytosol] + H+ [cytosol]
   Genes: k141_1712_89

36. Crotonobetaine transport in via ABC system (CTBTabc)
   ATP [cytosol] + Crotonobetaine [extracellular space] + H2O [cytosol] => ADP [cytosol] + Crotonobetaine [cytosol] + H+ [cytosol] + Phosphate [cytosol]
   Genes: k141_2403_61 or (k141_2403_60 and k141_2403_61)

37. L-cysteine transport via ABC system (CYSabc), EC 3.6.3.21
   ATP [cytosol] + L-Cysteine [extracellular space] + H2O [cytosol] => ADP [cytosol] + L-Cysteine [cytosol] + H+ [cytosol] + Phosphate [cytosol]
   Genes: k141_2212_172 or k141_434_87 or k141_456_14 or k141_456_15 or (k141_456_15 and k141_786_55)

38. Cytidine transport in via proton symport (CYTDt2)
   Cytidine [extracellular space] + H+ [extracellular space] => Cytidine [cytosol] + H+ [cytosol]
   Genes: k141_2403_101 or k141_2403_98 or k141_786_128

39. Major Facilitator(MFS) TCDB:2.A.1.14.6 (Clt)
   Chloride [extracellular space] <=> Chloride [cytosol]
   Genes: k141_2287_126

40. D-alanine transport via proton symport (DALAt2r)
   D-Alanine [extracellular space] + H+ [extracellular space] => D-Alanine [cytosol] + H+ [cytosol]
   Genes: k141_1500_72 or k141_1797_31 or k141_2721_3

41. Dodecanoate transport via proton symport (DDCAt2pp)
   Dodecanoate (n-C12:0) [periplasm] + H+ [periplasm] => Dodecanoate (n-C12:0) [cytosol] + H+ [cytosol]
   Genes: k141_786_96

42. Dihydroxyacetone transport via facilitated diffusion (DHAt)
   Dihydroxyacetone [extracellular space] <=> Dihydroxyacetone [cytosol]
   Genes: k141_2177_79

43. Dipeptide transport via ABC system  ala asp (DIPEPabc1)
   Ala L asp L [extracellular space] + ATP [cytosol] + H2O [cytosol] => ADP [cytosol] + Ala L asp L [cytosol] + H+ [cytosol] + Phosphate [cytosol]
   Genes: k141_2287_83 or (k141_2541_64 and k141_2541_65 and k141_2541_66 and k141_316_18)

44. Dipeptide transport via ABC system  gly glu (DIPEPabc10)
   ATP [cytosol] + Gly glu L [extracellular space] + H2O [cytosol] => ADP [cytosol] + Gly glu L [cytosol] + H+ [cytosol] + Phosphate [cytosol]
   Genes: k141_2287_83 or (k141_2541_64 and k141_2541_65 and k141_2541_66 and k141_316_18)

45. Dipeptide transport via ABC system  met ala (DIPEPabc12)
   ATP [cytosol] + H2O [cytosol] + Met L ala L C8H16N2O3S [extracellular space] => ADP [cytosol] + H+ [cytosol] + Met L ala L C8H16N2O3S [cytosol] + Phosphate [cytosol]
   Genes: k141_2287_83 or (k141_2541_64 and k141_2541_65 and k141_2541_66 and k141_316_18)

46. Dipeptide transport via ABC system  gly asp (DIPEPabc13)
   ATP [cytosol] + Gly asp L [extracellular space] + H2O [cytosol] => ADP [cytosol] + Gly asp L [cytosol] + H+ [cytosol] + Phosphate [cytosol]
   Genes: k141_2287_83 or (k141_2541_64 and k141_2541_65 and k141_2541_66 and k141_316_18)

47. Dipeptide transport via ABC system  gly pro L (DIPEPabc14)
   ATP [cytosol] + Gly pro L C7H12N2O3 [extracellular space] + H2O [cytosol] => ADP [cytosol] + Gly pro L C7H12N2O3 [cytosol] + H+ [cytosol] + Phosphate [cytosol]
   Genes: k141_2287_83 or (k141_2541_64 and k141_2541_65 and k141_2541_66 and k141_316_18)

48. Dipeptide transport via ABC system  cgly (DIPEPabc15)
   ATP [cytosol] + Cys Gly [extracellular space] + H2O [cytosol] => ADP [cytosol] + Cys Gly [cytosol] + H+ [cytosol] + Phosphate [cytosol]
   Genes: k141_2287_83 or (k141_2541_64 and k141_2541_65 and k141_2541_66 and k141_316_18)

49. Dipeptide transport via ABC system  ala glu (DIPEPabc3)
   Ala L glu L [extracellular space] + ATP [cytosol] + H2O [cytosol] => ADP [cytosol] + Ala L glu L [cytosol] + H+ [cytosol] + Phosphate [cytosol]
   Genes: k141_2287_83 or (k141_2541_64 and k141_2541_65 and k141_2541_66 and k141_316_18)

50. Dipeptide transport via ABC system  gly asn (DIPEPabc8)
   ATP [cytosol] + Gly asn L [extracellular space] + H2O [cytosol] => ADP [cytosol] + Gly asn L [cytosol] + H+ [cytosol] + Phosphate [cytosol]
   Genes: k141_2287_83 or (k141_2541_64 and k141_2541_65 and k141_2541_66 and k141_316_18)

51. 5-Deoxy-D-ribose transport by diffusion (DRIBtex_1)
   5'-deoxyribose [cytosol] => 5'-deoxyribose [extracellular space]

52. S-methyl-5-thio-D-ribose 1-phosphate transport via diffusion (DRU1Ptex)
   5-Methylthio-5-deoxy-D-ribulose 1-phosphate [cytosol] => 5-Methylthio-5-deoxy-D-ribulose 1-phosphate [extracellular space]

53. D-serine transport via proton symport (DSERt2)
   H+ [extracellular space] + D-Serine [extracellular space] => H+ [cytosol] + D-Serine [cytosol]
   Genes: k141_1500_72 or k141_1797_31 or k141_2721_3

54. 1-deoxy-d-xyluose transport (DXYLUDtex)
   1-deoxy-D-xylulose [extracellular space] <=> 1-deoxy-D-xylulose [periplasm]
   Genes: k141_1712_22 or k141_2212_5 or k141_2403_151 or k141_487_9

55. Ethanolamine transport inout via proton symport (ETHAt6)
   Ethanolamine [extracellular space] + H+ [extracellular space] => Ethanolamine [cytosol] + H+ [cytosol]
   Genes: k141_786_171

56. Ethanesulfonate transport via ABC system (ETHSabc)
   ATP [cytosol] + Ethanesulfonate [extracellular space] + H2O [cytosol] => ADP [cytosol] + Ethanesulfonate [cytosol] + H+ [cytosol] + Phosphate [cytosol]
   Genes: k141_1712_115 and k141_434_95

57. Iron (II) transport via ABC system (FE2abc)
   ATP [cytosol] + Fe2+ [extracellular space] + H2O [cytosol] => ADP [cytosol] + Fe2+ [cytosol] + H+ [cytosol] + Phosphate [cytosol]
   Genes: k141_1012_81 or k141_2889_64 or (k141_1012_81 and k141_458_2) or (k141_2889_62 and k141_3216_34) or (k141_2153_14 and k141_2889_63 and k141_3216_32) or (k141_2889_62 and k141_3216_32 and k141_3216_34)

58. Iron transport from ferric-dicitrate via ABC system (FE3DCITabc)
   ATP [cytosol] + Fe(III)dicitrate [extracellular space] + H2O [cytosol] => ADP [cytosol] + 2 Citrate [cytosol] + Iron (Fe3+) [cytosol] + H+ [cytosol] + Phosphate [cytosol]
   Genes: k141_2889_62 and k141_3216_34

59. Ferric iron uptake, plasma membrane (FE3t)
   Iron (Fe3+) [extracellular space] <=> Iron (Fe3+) [cytosol]
   Genes: k141_434_27 or (k141_434_26 and k141_434_27)

60. Iron (III) transport via ABC system (FE3abc), EC 3.6.3.30
   ATP [cytosol] + Iron (Fe3+) [extracellular space] + H2O [cytosol] => ADP [cytosol] + Iron (Fe3+) [cytosol] + H+ [cytosol] + Phosphate [cytosol]
   Genes: k141_1953_13 or k141_1953_14 or k141_2234_104 or k141_2541_17 or k141_3216_32 or (k141_1953_13 and k141_1953_14) or (k141_1953_13 and k141_2541_17) or (k141_1953_14 and k141_2541_16) or (k141_2541_16 and k141_2541_17)

61. Iron  III  dicitrate transport via ABC system (FEDCabc)
   ATP [cytosol] + 2 Citrate [extracellular space] + Iron (Fe3+) [extracellular space] + H2O [cytosol] => ADP [cytosol] + 2 Citrate [cytosol] + Iron (Fe3+) [cytosol] + H+ [cytosol] + Phosphate [cytosol]
   Genes: (k141_1953_13 and k141_1953_14) or (k141_1953_14 and k141_820_1) or (k141_2541_16 and k141_2541_17) or (k141_3216_33 and k141_3216_34)

62. Formate transport in via proton symport (FORt2)
   Formate [extracellular space] + H+ [extracellular space] => Formate [cytosol] + H+ [cytosol]
   Genes: k141_2212_30 or k141_786_213

63. D-fructose transport via PEP:Pyr PTS (FRUpts)
   D-Fructose [extracellular space] + Phosphoenolpyruvate [cytosol] => D-Fructose 1-phosphate [cytosol] + Pyruvate [cytosol]
   Genes: k141_2403_104 or k141_2889_168 or (k141_2013_18 and k141_2013_19) or (k141_2403_104 and k141_786_145) or (k141_2810_83 and k141_2889_166) or (k141_2810_83 and k141_786_145) or (k141_2810_84 and k141_786_145) or (k141_2810_85 and k141_786_145) or (k141_2234_121 and k141_2810_83 and k141_2889_165) or (k141_2234_122 and k141_2810_83 and k141_2889_166) or (k141_2234_122 and k141_2810_83 and k141_2810_85 and k141_2889_166) or (k141_2810_83 and k141_2810_84 and k141_2810_85 and k141_786_145)

64. D-fructose transport in via proton symport (periplasm) (FRUt3)
   D-Fructose [periplasm] + H+ [periplasm] => D-Fructose [cytosol] + H+ [cytosol]
   Genes: k141_2234_108

65. Fumarate reversible transport via symport (FUMt2r)
   Fumarate [extracellular space] + H+ [extracellular space] => Fumarate [cytosol] + H+ [cytosol]
   Genes: k141_1964_12 or k141_2212_212

66. D-galactonate transport via proton symport, reversible (GALCTNt2r)
   D-Galactonate [extracellular space] + H+ [extracellular space] => D-Galactonate [cytosol] + H+ [cytosol]
   Genes: k141_1500_187

67. Galactarate transport in via proton symport (GALCTRt2)
   D Galactarate [extracellular space] + H+ [extracellular space] => D Galactarate [cytosol] + H+ [cytosol]
   Genes: k141_460_65

68. Galactomannan transport via ABC system (GALMAN4abc)
   ATP [cytosol] + Galactomannan(n=4 repeat units mannose, alpha-1,4 man) [extracellular space] + H2O [cytosol] => ADP [cytosol] + Galactomannan(n=4 repeat units mannose, alpha-1,4 man) [cytosol] + H+ [cytosol] + Phosphate [cytosol]
   Genes: k141_2541_63 and k141_2541_64 and k141_2541_65 and k141_2541_66 and k141_2940_3

69. Galactomannan transport via ABC system (GALMAN6abc)
   ATP [cytosol] + Galactomannan(n=6 repeat units mannose, alpha-1,4 man) [extracellular space] + H2O [cytosol] => ADP [cytosol] + Galactomannan(n=6 repeat units mannose, alpha-1,4 man) [cytosol] + H+ [cytosol] + Phosphate [cytosol]
   Genes: k141_2541_63 and k141_2541_64 and k141_2541_65 and k141_2541_66 and k141_2940_3

70. Galactitol transport via PEP:Pyr PTS (GALTpts)
   Galactitol [extracellular space] + Phosphoenolpyruvate [cytosol] => Galactitol 1-phosphate [cytosol] + Pyruvate [cytosol]
   Genes: k141_786_145 or (k141_2403_14 and k141_2403_15) or (k141_2403_14 and k141_786_145) or (k141_2403_15 and k141_3213_1)

71. D-galacturonate transport via proton symport, reversible (GALURt2r)
   D-Galacturonate [extracellular space] + H+ [extracellular space] => D-Galacturonate [cytosol] + H+ [cytosol]
   Genes: k141_1500_187 or k141_2102_1

72. D-galactose transport via ABC system (GALabc), EC 3.6.3.17
   ATP [cytosol] + D-Galactose [extracellular space] + H2O [cytosol] => ADP [cytosol] + D-Galactose [cytosol] + H+ [cytosol] + Phosphate [cytosol]
   Genes: k141_2403_87 or (k141_2234_105 and k141_2234_106 and k141_2234_107)

73. D galactose transport in via proton symport (GALt2)
   D-Galactose [extracellular space] + H+ [extracellular space] => D-Galactose [cytosol] + H+ [cytosol]
   Genes: k141_2177_23 or k141_2234_108 or k141_2810_126 or k141_460_15 or k141_460_53 or k141_523_91

74. D-glucosamine transport via PEP:Pyr PTS (GAMpts)
   D-Glucosamine [extracellular space] + Phosphoenolpyruvate [cytosol] => D-Glucosamine 6-phosphate [cytosol] + Pyruvate [cytosol]
   Genes: k141_1500_104 or k141_460_140 or k141_786_145 or (k141_3216_103 and k141_786_145)

75. Gamma butyrobetaine transport in via ABC system (GBBTNabc)
   ATP [cytosol] + Gamma-butyrobetaine [extracellular space] + H2O [cytosol] => ADP [cytosol] + Gamma-butyrobetaine [cytosol] + H+ [cytosol] + Phosphate [cytosol]
   Genes: k141_2403_60 and k141_2403_61

76. Glucomannan transport via ABC system (GLCMAN4abc)
   ATP [cytosol] + Glucomannan (n=4 repeat units, glc beta-1,4 man) [extracellular space] + H2O [cytosol] => ADP [cytosol] + Glucomannan (n=4 repeat units, glc beta-1,4 man) [cytosol] + H+ [cytosol] + Phosphate [cytosol]
   Genes: k141_2541_63 and k141_2541_64 and k141_2541_65 and k141_2541_66 and k141_2940_3

77. Glucomannan transport via ABC system (GLCMAN6abc)
   ATP [cytosol] + Glucomannan (n=6 repeat units, glc beta-1,4 man) [extracellular space] + H2O [cytosol] => ADP [cytosol] + Glucomannan (n=6 repeat units, glc beta-1,4 man) [cytosol] + H+ [cytosol] + Phosphate [cytosol]
   Genes: k141_2541_63 and k141_2541_64 and k141_2541_65 and k141_2541_66 and k141_2940_3

78. D gluconate transport via proton symport (GLCNt2ir)
   D Gluconate [extracellular space] + H+ [extracellular space] => D Gluconate [cytosol] + H+ [cytosol]
   Genes: k141_1012_74

79. D-gluconate transport via proton symport, reversible (GLCNt2r)
   D-Gluconate [extracellular space] + H+ [extracellular space] => D-Gluconate [cytosol] + H+ [cytosol]
   Genes: k141_1012_74

80. D-glucuronate transport via proton symport, reversible (GLCURt2r)
   D-Glucuronate [extracellular space] + H+ [extracellular space] => D-Glucuronate [cytosol] + H+ [cytosol]
   Genes: k141_1500_187 or k141_2102_1 or k141_460_78

81. D-glucose transport via ABC system (GLCabc), EC 3.6.3.17
   ATP [cytosol] + D-Glucose [extracellular space] + H2O [cytosol] => ADP [cytosol] + D-Glucose [cytosol] + H+ [cytosol] + Phosphate [cytosol]
   Genes: k141_1012_33 or (k141_1012_34 and k141_2234_107) or (k141_1012_32 and k141_1012_34 and k141_2234_107) or (k141_2234_105 and k141_2234_106 and k141_2234_107)

82. D-glucose transport via PEP:Pyr PTS (GLCpts)
   D-Glucose [extracellular space] + Phosphoenolpyruvate [cytosol] => D-Glucose 6-phosphate [cytosol] + Pyruvate [cytosol]
   Genes: k141_460_140 or (k141_1037_51 and k141_786_145) or (k141_2287_97 and k141_786_146) or (k141_2810_83 and k141_786_145) or (k141_2810_84 and k141_786_145) or (k141_2810_85 and k141_786_145) or (k141_3216_103 and k141_786_145) or (k141_1037_51 and k141_3074_14 and k141_786_145)

83. L-glutamine transport via ABC system (GLNabc), EC 3.6.3.21
   ATP [cytosol] + L-Glutamine [extracellular space] + H2O [cytosol] => ADP [cytosol] + L-Glutamine [cytosol] + H+ [cytosol] + Phosphate [cytosol]
   Genes: k141_2172_2 or k141_2212_172 or k141_434_87 or k141_456_14 or k141_456_15 or (k141_2212_170 and k141_2390_21) or (k141_2212_171 and k141_2212_172) or (k141_3216_87 and k141_786_57) or (k141_2212_172 and k141_456_15 and k141_456_17) or (k141_2212_170 and k141_2212_171 and k141_2889_291 and k141_456_15)

84. Glucan transport via ATP transporter (GLUCAN2abc)
   ATP [cytosol] + Beta-1,3/1,4-glucan (Barley, n=6, Glc beta1->3,4 Glc) [extracellular space] + H2O [cytosol] => ADP [cytosol] + Beta-1,3/1,4-glucan (Barley, n=6, Glc beta1->3,4 Glc) [cytosol] + H+ [cytosol] + Phosphate [cytosol]
   Genes: k141_2403_116

85. Glucan transport via ATP transporter (GLUCANabc)
   ATP [cytosol] + Beta-1,3/1,4-glucan (Barley, n=4, Glc beta1->3,4 Glc) [extracellular space] + H2O [cytosol] => ADP [cytosol] + Beta-1,3/1,4-glucan (Barley, n=4, Glc beta1->3,4 Glc) [cytosol] + H+ [cytosol] + Phosphate [cytosol]
   Genes: k141_2403_116

86. L-glutamate transport via ABC system (GLUabc), EC 3.6.3.21
   ATP [cytosol] + L-Glutamate [extracellular space] + H2O [cytosol] => ADP [cytosol] + L-Glutamate [cytosol] + H+ [cytosol] + Phosphate [cytosol]
   Genes: k141_2212_172 or k141_434_87 or k141_456_14 or k141_456_15 or (k141_2212_171 and k141_2212_172) or (k141_456_14 and k141_456_15) or (k141_3216_87 and k141_3216_88 and k141_3216_89 and k141_3216_90)

87. L glutamate transport via proton symport  reversible (GLUt2r)
   L-Glutamate [extracellular space] + H+ [extracellular space] => L-Glutamate [cytosol] + H+ [cytosol]
   Genes: k141_2234_62 or k141_2403_93 or k141_2810_126 or k141_655_58

88. Na+/glutamate symport (GLUt4)
   L-Glutamate [extracellular space] + Sodium [extracellular space] => L-Glutamate [cytosol] + Sodium [cytosol]
   Genes: k141_1710_20 or k141_2234_62 or k141_2810_171 or k141_655_58

89. Glycerol 3 phosphate transport in via proton symport (GLY3Pt2)
   Glycerol 3-phosphate [extracellular space] + H+ [extracellular space] => Glycerol 3-phosphate [cytosol] + H+ [cytosol]
   Genes: k141_308_12

90. Glycine betaine transport via ABC system (GLYBabc)
   ATP [cytosol] + Glycine betaine [extracellular space] + H2O [cytosol] => ADP [cytosol] + Glycine betaine [cytosol] + H+ [cytosol] + Phosphate [cytosol]
   Genes: k141_2403_61 or (k141_2403_60 and k141_2403_61) or (k141_460_172 and k141_460_173) or (k141_2403_61 and k141_2403_63 and k141_460_173)

91. Glycine betaine transport via proton symport, reversible (GLYBt2r)
   Glycine betaine [extracellular space] + H+ [extracellular space] => Glycine betaine [cytosol] + H+ [cytosol]
   Genes: k141_1712_64

92. Sn-Glycerol 3-phosphate transport via ABC system (GLYC3Pabc), EC 3.6.3.20
   ATP [cytosol] + Glycerol 3-phosphate [extracellular space] + H2O [cytosol] => ADP [cytosol] + Glycerol 3-phosphate [cytosol] + H+ [cytosol] + Phosphate [cytosol]
   Genes: (k141_1012_31 and k141_1012_32) or (k141_1012_33 and k141_1012_34)

93. Glycerol-3-phosphate : phosphate antiporter (GLYC3Pt6)
   Glycerol 3-phosphate [extracellular space] + Phosphate [cytosol] => Glycerol 3-phosphate [cytosol] + Phosphate [extracellular space]
   Genes: k141_1690_34 or k141_1690_8 or k141_308_12

94. Gly-Cys ABC transporters (GLYCYSabc)
   ATP [cytosol] + Gly-Cys [extracellular space] + H2O [cytosol] => ADP [cytosol] + Gly-Cys [cytosol] + Phosphate [cytosol]
   Genes: k141_2287_83

95. Dipeptide transport via ABC system gly-gln (GLYGLNtr)
   ATP [cytosol] + Gly-Gln [extracellular space] + H2O [cytosol] => ADP [cytosol] + Gly-Gln [cytosol] + H+ [cytosol] + Phosphate [cytosol]
   Genes: k141_2287_83

96. Tripeptide transport (GLYGLYGLNtr)
   ATP [cytosol] + Glycine-glycine-glutamine tripeptide [extracellular space] + H2O [cytosol] => ADP [cytosol] + Glycine-glycine-glutamine tripeptide [cytosol] + H+ [cytosol] + Phosphate [cytosol]
   Genes: k141_2287_83

97. Gly-Leu ABC transporters (GLYLEUtr)
   ATP [cytosol] + Gly-Leu [extracellular space] + H2O [cytosol] => ADP [cytosol] + Gly-Leu [cytosol] + Phosphate [cytosol]
   Genes: k141_2287_83

98. Dipeptide transport via ABC system gly-met (GLYMETtr)
   ATP [cytosol] + Gly-Met [extracellular space] + H2O [cytosol] => ADP [cytosol] + Gly-Met [cytosol] + H+ [cytosol] + Phosphate [cytosol]
   Genes: k141_2287_83

99. Gly-Phe ABC transporters (GLYPHEtr)
   ATP [cytosol] + Gly-Phe [extracellular space] + H2O [cytosol] => ADP [cytosol] + Gly-Phe [cytosol] + Phosphate [cytosol]
   Genes: k141_2287_83

100. Gly-Try ABC transporters (GLYTYRabc)
   ATP [cytosol] + Gly-Tyr [extracellular space] + H2O [cytosol] => ADP [cytosol] + Gly-Tyr [cytosol] + Phosphate [cytosol]
   Genes: k141_2287_83

101. Glycine transport via ABC system (GLYabcpp)
   ATP [cytosol] + Glycine [periplasm] + H2O [cytosol] => ADP [cytosol] + Glycine [cytosol] + H+ [cytosol] + Phosphate [cytosol]
   Genes: (k141_1012_27 and k141_1012_28 and k141_1012_29 and k141_1712_78) or (k141_2889_288 and k141_2889_289 and k141_2889_290 and k141_2889_291)

102. Glutathione transport (GTHRDt2_1)
   ATP [cytosol] + Reduced glutathione [extracellular space] + H2O [cytosol] => ADP [cytosol] + Reduced glutathione [cytosol] + H+ [cytosol] + Phosphate [cytosol]
   Genes: (k141_2212_149 and k141_2541_65) or (k141_456_14 and k141_456_15) or (k141_456_15 and k141_786_55) or (k141_1012_5 and k141_2212_149 and k141_2403_116 and k141_316_42) or (k141_1012_5 and k141_2212_149 and k141_316_42 and k141_316_43) or (k141_2212_146 and k141_2212_149 and k141_2403_116 and k141_316_42) or (k141_2212_146 and k141_2212_149 and k141_316_42 and k141_316_43) or (k141_2212_149 and k141_2403_116 and k141_316_42 and k141_316_44) or (k141_2212_149 and k141_316_42 and k141_316_43 and k141_316_44)

103. H2s transport (diffusion) (H2St1)
   Hydrogen sulfide [cytosol] <=> Hydrogen sulfide [extracellular space]
   Genes: none (spontaneous)

104. Bicarbonate transport via ABC (HCO3abc)
   ATP [cytosol] + H2O [cytosol] + Bicarbonate [extracellular space] => ADP [cytosol] + H+ [cytosol] + Bicarbonate [cytosol] + Phosphate [cytosol]
   Genes: k141_2212_161

105. Hexadecanoate transport via proton symport (HDCAt2pp)
   H+ [periplasm] + Hexadecanoate (n-C16:0) [periplasm] => H+ [cytosol] + Hexadecanoate (n-C16:0) [cytosol]
   Genes: k141_786_93

106. Heme transport via ABC system (HEMEti), EC 3.6.3.41
   ATP [cytosol] + H2O [cytosol] + Protoheme [extracellular space] => ADP [cytosol] + H+ [cytosol] + Protoheme [cytosol] + Phosphate [cytosol]
   Genes: k141_2403_136 or (k141_2153_14 and k141_2889_63)

107. Hexanesulfonate transport via ABC system (HEXSabc)
   ATP [cytosol] + H2O [cytosol] + Hexanesulfonate [extracellular space] => ADP [cytosol] + H+ [cytosol] + Hexanesulfonate [cytosol] + Phosphate [cytosol]
   Genes: k141_1712_115 and k141_434_95

108. Mercury transport (HGt)
   Mercury charged 2 [extracellular space] <=> Mercury charged 2 [cytosol]

109. L-histidine transport via ABC system (HISabc), EC 3.6.3.21
   ATP [cytosol] + H2O [cytosol] + L-Histidine [extracellular space] => ADP [cytosol] + H+ [cytosol] + L-Histidine [cytosol] + Phosphate [cytosol]
   Genes: k141_2212_172 or k141_434_87 or k141_456_14 or k141_456_15 or k141_786_55 or k141_786_56 or k141_786_57 or k141_786_59

110. L histidine reversible transport via proton symport (HISt2r)
   H+ [extracellular space] + L-Histidine [extracellular space] => H+ [cytosol] + L-Histidine [cytosol]
   Genes: k141_2403_93

111. Hydroxymethl pyrimidine phosphate ABC transport (HMPPtr)
   4-Amino-5-hydroxymethyl-2-methylpyrimidine [extracellular space] + ATP [cytosol] + H2O [cytosol] => 4-Amino-5-hydroxymethyl-2-methylpyrimidine [cytosol] + ADP [cytosol] + H+ [cytosol] + Phosphate [cytosol]
   Genes: k141_2212_161 or k141_876_1

112. Ydroxyphenylacetate transport in via proton symporter (HPACt2r)
   4-Hydroxyphenylacetate [extracellular space] + H+ [extracellular space] => 4-Hydroxyphenylacetate [cytosol] + H+ [cytosol]
   Genes: k141_1500_178

113. Hydroquinone transport inout via proton symport (HQNt6)
   H+ [extracellular space] + Hydroquinone [extracellular space] <=> H+ [cytosol] + Hydroquinone [cytosol]

114. L-isoleucine transport via ABC system (ILEabc)
   ATP [cytosol] + H2O [cytosol] + L-Isoleucine [extracellular space] => ADP [cytosol] + H+ [cytosol] + L-Isoleucine [cytosol] + Phosphate [cytosol]
   Genes: k141_2212_172 or k141_434_87 or k141_456_14 or k141_456_15 or (k141_1012_26 and k141_1012_27 and k141_1012_28 and k141_1012_29)

115. L isoleucine reversible transport via proton symport (ILEt2r)
   H+ [extracellular space] + L-Isoleucine [extracellular space] => H+ [cytosol] + L-Isoleucine [cytosol]
   Genes: k141_2953_103

116. Inositol transport in via ABC transport (INSTabc)
   ATP [cytosol] + H2O [cytosol] + Myo-Inositol [extracellular space] => ADP [cytosol] + H+ [cytosol] + Myo-Inositol [cytosol] + Phosphate [cytosol]
   Genes: k141_1012_34

117. Inositol transport in via proton symport (INSTt2)
   H+ [extracellular space] + Myo-Inositol [extracellular space] => H+ [cytosol] + Myo-Inositol [cytosol]
   Genes: k141_3450_28 or k141_460_15 or k141_523_91

118. Inosine transport in via proton symport (INSt2)
   H+ [extracellular space] + Inosine [extracellular space] => H+ [cytosol] + Inosine [cytosol]
   Genes: k141_786_128

119. Isethionate transport via ABC system (ISTNTabc)
   ATP [cytosol] + H2O [cytosol] + Isethionate [extracellular space] => ADP [cytosol] + H+ [cytosol] + Isethionate [cytosol] + Phosphate [cytosol]
   Genes: k141_1712_115 and k141_434_95

120. Lactose transport via ABC system (import) (LCTSabc)
   ATP [cytosol] + H2O [cytosol] + Lactose [extracellular space] => ADP [cytosol] + H+ [cytosol] + Lactose [cytosol] + Phosphate [cytosol]
   Genes: k141_1012_33 or k141_316_43 or (k141_1012_32 and k141_1012_33)

121. Cysteate transport via ABC system (LCYSTabc)
   L-Cysteate [extracellular space] + ATP [cytosol] + H2O [cytosol] => L-Cysteate [cytosol] + ADP [cytosol] + H+ [cytosol] + Phosphate [cytosol]
   Genes: k141_1712_115 and k141_434_95